43770.575 (emmamglass/Bacterial_Pathogens_GENRE_Database): Tyrosine metabolism
Organism: Corynebacterium striatum
9 reactions and 10 genes.
The model file names no subsystems; reactions are grouped by the subsystem or pathway that their identifiers have in BiGG, VMH, KEGG or MetaCyc, so a group may be only a fragment of its pathway.
Gene identifiers with a prefix, such as cstr:CBE89_09120, appear to be sequence matches in KEGG and can belong to other species.

1. 3-Fumarylpyruvate Fumarylhydrolase (rxn00801_c), EC 3.7.1.-, 3.7.1.20, 3.7.1.5
   3-Fumarylpyruvate + H2O => Pyruvate + H+ + Fumarate  (cytosol)
   Genes: cstr:CBE89_09120

2. rxn01203 (rxn01203_c), EC 4.1.2.-
   Pyruvate + 4-Oxobutanoate <=> 2,4-Dihydroxyhept-2-enedioate  (cytosol)
   Genes: cstr:CBE89_01330

3. rxn02883 (rxn02883_c), EC 4.2.1.-
   H2O + 2-Oxohept-3-enedioate <=> 2,4-Dihydroxyhept-2-enedioate  (cytosol)
   Genes: cstr:CBE89_01325

4. 2,4-dihydroxyhept-2-enedioate hydro-lyase (rxn04706_c), EC 4.2.1.-
   H2O + 2-Hydroxyhepta-2,4-dienedioate <=> 2,4-Dihydroxyhept-2-enedioate  (cytosol)
   Genes: cstr:CBE89_01325

5. 3,4-Dihydroxy-L-Phenylalanine:Oxygen 4,5-Oxidoreductase (Recyclizing) (rxn01494_c), EC 1.13.11.-, 1.13.11.29
   L-Dopa + O2 => 4-(L-Alanin-3-yl)-2-hydroxy-cis,cis-muconate 6-semialdehyde + H+  (cytosol)
   Genes: cstr:CBE89_01030 or mtv:RVBD_0781

6. 5-carboxymethyl-2-hydroxymuconic-semialdehyde:NAD+ oxidoreductase (rxn03055_c), EC 1.1.1.312, 1.2.1.45, 1.2.1.60
   5-Carboxymethyl-2-hydroxymuconic semialdehyde + H2O + NAD <=> 5-Carboxymethyl-2-hydroxymuconate + NADH + 2 H+  (cytosol)
   Genes: cstr:CBE89_01315

7. 5-Oxopent-3-ene-1,2,5-tricarboxylate carboxy-lyase (rxn03041_c), EC 4.1.1.68
   5-Carboxy-2-oxohept-3-enedioate + H+ => 2-Hydroxyhepta-2,4-dienedioate + CO2  (cytosol)
   Genes: csp:WM42_1477 or sti:Sthe_2803

8. rxn02885 (rxn02885_c), EC 5.3.2.M1, 5.3.3.-
   2-Oxohept-3-enedioate <=> 2-Hydroxyhepta-2,4-dienedioate  (cytosol)
   Genes: csp:WM42_1477 or sti:Sthe_2803

9. 3,4-Dihydroxyphenylglycolaldehyde Reductase (rxn38318_c), EC 1.1.1.1
   3,4-Dihydroxymandelaldehyde + NADH + H+ <=> 3,4-Dihydroxyphenylethyleneglycol + NAD  (cytosol)
   Genes: hya:HY04AAS1_1631 or cee:CENDO_04025

Genes: cstr:CBE89_09120, cstr:CBE89_01330, cstr:CBE89_01030, mtv:RVBD_0781, cstr:CBE89_01315, csp:WM42_1477, sti:Sthe_2803, hya:HY04AAS1_1631, cee:CENDO_04025, cstr:CBE89_01325